Lactobacillus fermentum strain 47-7 (Tjmoutinho/Lactobacillus): Glycerophospholipid metabolism
Organism: Limosilactobacillus fermentum
9 reactions and 8 genes.
The model file names no subsystems; reactions are grouped by the subsystem or pathway that their identifiers have in BiGG, VMH, KEGG or MetaCyc, so a group may be only a fragment of its pathway.

reaction | equation | compartment | EC | gene rule | PMID
rxn00758_c: sn-Glycero-3-phosphocholine glycerophosphohydrolase | H2O + Glycerophosphocholine -> H+ + Glycerol-3-phosphate + Choline | cytosol | 3.1.4.2, 3.1.4.46 | 1613__SBML_DOTqSBML_DOT__peg_._1067 or 1613__SBML_DOTqSBML_DOT__peg_._40 | -
rxn00612_c: sn-Glycerol-3-phosphate:NADP+ 2-oxidoreductase | NADP + Glycerol-3-phosphate <-> NADPH + H+ + Glycerone-phosphate | cytosol | 1.1.1.94 | 1613__SBML_DOTqSBML_DOT__peg_._355 or 1613__SBML_DOTqSBML_DOT__peg_._355 | -
rxn00611_c: sn-Glycerol-3-phosphate:NAD+ 2-oxidoreductase | NAD + Glycerol-3-phosphate <-> NADH + H+ + Glycerone-phosphate | cytosol | 1.1.1.8, 1.1.1.94 | 1613__SBML_DOTqSBML_DOT__peg_._355 or 1613__SBML_DOTqSBML_DOT__peg_._355 | -
rxn05919_c: Acyl-CoA:glycerone-phosphate O-acyltransferase | Glycerone-phosphate + Acyl-CoA <-> CoA + Acylglycerone phosphate | cytosol | 2.3.1.42 | 1613__SBML_DOTqSBML_DOT__peg_._364 or 1613__SBML_DOTqSBML_DOT__peg_._864 | -
rxn01073_c: sn-Glycero-3-phosphoethanolamine glycerophosphohydrolase | H2O + Glycerophosphoethanolamine <-> H+ + Glycerol-3-phosphate + Aminoethanol | cytosol | 3.1.4.2, 3.1.4.46 | 1613__SBML_DOTqSBML_DOT__peg_._1067 or 1613__SBML_DOTqSBML_DOT__peg_._40 | -
rxn00621_c: CTP:sn-glycerol-3-phosphate cytidylyltransferase | CTP + Glycerol-3-phosphate -> PPi + CDPglycerol | cytosol | 2.7.7.39 | - | -
rxn00539_c: ethanolamine ammonia-lyase (acetaldehyde-forming) | Aminoethanol <-> NH3 + Acetaldehyde | cytosol | 4.3.1.7 | 1613__SBML_DOTqSBML_DOT__peg_._118 | -
rxn00751_c: ATP:choline phosphotransferase | ATP + Choline <-> ADP + H+ + Phosphocholine | cytosol | 2.7.1.32 | 1613__SBML_DOTqSBML_DOT__peg_._1255 | -
rxn01479_c: CTP:ethanolamine-phosphate cytidylyltransferase | CTP + Phosphoethanolamine <-> PPi + CDPethanolamine | cytosol | 2.7.7.14 | 1613__SBML_DOTqSBML_DOT__peg_._1369 | -

Genes: 1613__SBML_DOTqSBML_DOT__peg_._118, 1613__SBML_DOTqSBML_DOT__peg_._355, 1613__SBML_DOTqSBML_DOT__peg_._1067, 1613__SBML_DOTqSBML_DOT__peg_._40, 1613__SBML_DOTqSBML_DOT__peg_._1369, 1613__SBML_DOTqSBML_DOT__peg_._1255, 1613__SBML_DOTqSBML_DOT__peg_._364, 1613__SBML_DOTqSBML_DOT__peg_._864